Pathway: Naphthalene degradation - Streptomyces sp. CFMR 7
KEGG pathway scz00626
Organism: Streptomyces sp. CFMR 7 (Prokaryotes > Bacteria > Actinomycetota > Streptomyces)
The steps and any description are KEGG's general ones. This genome's genes are matched to them by orthology.
Class: Metabolism > Xenobiotics biodegradation and metabolism

## Reactions
* 1-Hydroxymethylnaphthalene => 1-Naphthaldehyde. 1-Hydroxymethylnaphthalene + NAD+ <=> 1-Naphthaldehyde + NADH + H+ (R06917, EC 1.1.1.1). Catalysed by S-(hydroxymethyl)glutathione dehydrogenase / alcohol dehydrogenase: ABE83_26480, ABE83_29510; alcohol dehydrogenase, propanol-preferring: ABE83_33115.
* (2-Naphthyl)methanol => 2-Naphthaldehyde. (2-Naphthyl)methanol + NAD+ <=> 2-Naphthaldehyde + NADH + H+ (R06927, EC 1.1.1.1). Catalysed by S-(hydroxymethyl)glutathione dehydrogenase / alcohol dehydrogenase: ABE83_26480, ABE83_29510; alcohol dehydrogenase, propanol-preferring: ABE83_33115.
